Ubiquinone and other terpenoid-quinone biosynthesis in Akkermansia muciniphila
Subsystem of 239935.0 (lanl/friendlyNets), a genome-scale metabolic model of Akkermansia muciniphila. It holds 12 reactions and 10 genes.
The model file names no subsystems; reactions are grouped by the subsystem or pathway that their identifiers have in BiGG, VMH, KEGG or MetaCyc, so a group may be only a fragment of its pathway.

1. L-Tyrosine:2-oxoglutarate aminotransferase, EC 2.6.1.1, 2.6.1.5, 2.6.1.57
   2-Oxoglutarate + L-Tyrosine ⇌ L-Glutamate + p-hydroxyphenylpyruvate  (cytosol)
   Genes: WP_022196870.1 or GOZ73_RS09850 or WP_268751210.1 or WP_215840832.1

2. Chorismate hydroxymutase, EC 5.4.4.2, 5.4.99.6
   Chorismate ⇌ Isochorismate  (cytosol)
   Genes: WP_102741437.1

3. 2-succinyl-5-enolpyruvyl-6-hydroxy-3-cyclohexene-1-carboxylate synthase, EC 2.2.1.9
   Isochorismate + 2-Oxoglutarate + H+ → CO2 + 2-Succinyl-5-enolpyruvyl-6-hydroxy-3-cyclohexene-1-carboxylate  (cytosol)
   Genes: WP_215840992.1

4. 2-succinyl-6-hydroxy-2,4-cyclohexadiene-1-carboxylate synthase, EC 4.2.99.20
   2-Succinyl-5-enolpyruvyl-6-hydroxy-3-cyclohexene-1-carboxylate → SHCHC + Pyruvate  (cytosol)
   Genes: WP_046434480.1

5. (1R,6R)-6-hydroxy-2-succinylcyclohexa-2,4-diene-1-carboxylate hydrolyase (2-succinylbenzoate-forming), EC 4.2.1.113
   SHCHC → H2O + Succinylbenzoate  (cytosol)

6. O-Succinylbenzoate:CoA ligase (AMP-forming), EC 6.2.1.26
   Succinylbenzoate + ATP + CoA → PPi + AMP + H+ + Succinylbenzoyl-CoA  (cytosol)
   Genes: WP_215841014.1

7. 4-(2-carboxyphenyl)-4-oxobutanoyl-CoA dehydratase (cyclizing), EC 4.1.3.36
   H+ + Succinylbenzoyl-CoA → 1,4-Dihydroxy-2-naphthoyl-CoA + H2O  (cytosol)
   Genes: WP_065529622.1

8. chorismate pyruvate-lyase (4-hydroxybenzoate-forming), EC 4.1.3.40
   Chorismate → 4-Hydroxybenzoate + Pyruvate  (cytosol)

9. all-trans-octaprenyl-diphosphate:4-hydroxybenzoate 3-octaprenyltransferase, EC 2.5.1.-, 2.5.1.39
   4-Hydroxybenzoate + Farnesylfarnesylgeraniol → 3-Octaprenyl-4-hydroxybenzoate + PPi + H+  (cytosol)

10. rxn03396, EC 1.14.13.-
   2-Octaprenyl-6-methoxyphenol + NADPH + O2 → H2O + NADP + H+ + 2-Octaprenyl-6-methoxy-1,4-benzoquinone  (cytosol)

11. rxn03397_c0, EC 2.1.1.201
   2-Octaprenyl-6-methoxy-1,4-benzoquinone + S-Adenosyl-L-methionine → S-Adenosyl-homocysteine + 2-Octaprenyl-3-methyl-6-methoxy-1,4-benzoquinone + H+  (cytosol)
   Genes: GOZ73_RS00250

12. 2-Octaprenyl-3-methyl-6-methoxy-1,4-benzoquinone ,NADPH2:oxygen oxidoreductase, EC 1.14.13.-
   NADPH + O2 + H+ + 2-Octaprenyl-3-methyl-6-methoxy-1,4-benzoquinone → 2-Octaprenyl-3-methyl-5-hydroxy-6-methoxy-1,4-benzoquinone + H2O + NADP  (cytosol)

Genes: GOZ73_RS00250, WP_046434480.1, WP_022196870.1, GOZ73_RS09850, WP_268751210.1, WP_215840832.1, WP_215840992.1, WP_065529622.1, WP_215841014.1, WP_102741437.1